Squalene and cholesterol synthesis in Streptococcus dysgalactiae subsp dysgalactiae ATCC 27957
Subsystem of AGORA2 Streptococcus dysgalactiae subsp dysgalactiae ATCC 27957, a genome-scale metabolic model of Streptococcus dysgalactiae subsp dysgalactiae ATCC 27957, version 2.01. It holds 6 reactions and 7 genes.

1. Hydroxymethylglutaryl CoA reductase (ir) (HMGCOARxi), EC 1.1.1.88
   2 H+ + Hydroxymethylglutaryl-CoA + 2 NADH => CoA + (R)-mevalonate + 2 NAD+  (cytosol)
   Genes: g.2862.peg.2033

2. Mevalonate Kinase (ATP) Cytosol (MEVK1c)
   ATP + (R)-mevalonate => (R)-5-phosphonatomevalonate(3-) + ADP + H+  (cytosol)
   Genes: g.2862.peg.2032 or g.2862.peg.1627

3. Phosphomevalonate Kinase, Cytosol (PMEVKc)
   (R)-5-phosphonatomevalonate(3-) + ATP => (R)-5-Diphosphomevalonate + ADP  (cytosol)
   Genes: g.2862.peg.2067

4. Diphosphomevalonate Decarboxylase, Cytosol (DPMVDc)
   (R)-5-Diphosphomevalonate + ATP => ADP + CO2 + Isopentenyl diphosphate + phosphate  (cytosol)
   Genes: g.2862.peg.2004

5. Isopentenyl-Diphosphate D-Isomerase (IPDDI), EC 5.3.3.2
   Isopentenyl diphosphate <=> Dimethylallyl diphosphate  (cytosol)
   Genes: g.2862.peg.2156

6. Hydroxymethylglutaryl CoA synthase (HMGCOAS), EC 2.3.3.10
   CoA + H+ + Hydroxymethylglutaryl-CoA <=> Acetoacetyl-CoA + Acetyl-CoA + H2O  (cytosol)
   Genes: g.2862.peg.2021

Genes: g.2862.peg.2004, g.2862.peg.2033, g.2862.peg.2021, g.2862.peg.2156, g.2862.peg.2032, g.2862.peg.1627, g.2862.peg.2067